AGORA 1.03 Coprococcus comes ATCC 27758: Butanoate metabolism
Organism: Coprococcus comes ATCC 27758
6 reactions and 4 genes.

reaction | equation | compartment | EC | gene rule | PMID
(S)-3-Hydroxybutanoyl-coa[c] 3-epimerase | (S)-3-hydroxybutanoyl-CoA(4-) <-> (R)-3-hydroxybutanoyl-CoA(4-) | cytosol | - | - | -
acyl-CoA dehydrogenase (butanoyl-CoA) | crotonoyl-CoA(4-) + H+ + NADH -> Butanoyl-CoA + NAD+ | cytosol | - | 470146.3.peg.1558 | -
Conversion of crotonoyl-CoA to butyryl-CoA by Bcd-Etf complex | crotonoyl-CoA(4-) + Oxidized ferredoxin + 2 H+ + 2 NADH <-> Butanoyl-CoA + Reduced ferredoxin + 2 NAD+ | cytosol | - | - | -
Phosphate butyryltransferase (EC 2.3.1.19) | Butanoyl-CoA + phosphate <-> Butanoyl phosphate + CoA | cytosol | 2.3.1.19 | 470146.3.peg.1562 | -
Butyrate kinase, reversible | ATP + butyrate <-> ADP + Butanoyl phosphate | cytosol | 2.7.2.7 | 470146.3.peg.1563 and 470146.3.peg.1564 | -
Ferredoxin:NAD oxidoreductase, generating a proton motive force | Reduced ferredoxin [cytosol] + NAD+ [cytosol] <-> Oxidized ferredoxin [cytosol] + H+ [extracellular space] + NADH [cytosol] | several | - | - | -

Genes: 470146.3.peg.1558, 470146.3.peg.1563, 470146.3.peg.1564, 470146.3.peg.1562